# De Novo Triacylglycerol Biosynthesis TG(14:0/18:4(6Z,9Z,12Z,15Z)/24:1(15Z)) (SMP0072933, PW073949)

Organism: Bos taurus
Category: Metabolic

## Summary
A triglyceride (TG, triacylglycerol, TAG, or triacylglyceride) is an ester derived from glycerol and three fatty acids. Triglycerides are the main constituents of body fat in humans and other animals, as well as vegetable fat. They are also present in the blood to enable the bidirectional transference of adipose fat and blood glucose from the liver, and are a major component of human skin oils (Wikipedia). De novo biosynthesis of triglycerides is also known as the phosphatidic acid pathway, and it is mainly associated with the liver and adipose tissue. All membrane-localized enzymes are coloured dark green in the image. First, dihydroxyacetone phosphate (or glycerone phosphate) from glycolysis is used by the cytosolic enzyme glycerol-3-phosphate dehydrogenase [NAD(+)] to synthesize sn-glycerol 3-phosphate. Second, the mitochondrial outer membrane enzyme glycerol-3-phosphate acyltransferase esterifies an acyl-group to the sn-1 position of sn-glycerol 3-phosphate to form 1-acyl-sn-glycerol 3-phosphate (lysophosphatidic acid or LPA). The next three steps are localized to the endoplasmic reticulum membrane. The enzyme 1-acyl-sn-glycerol-3-phosphate acyltransferase converts LPA into phosphatidic acid (1,2-diacyl-sn-glycerol 3-phosphate) by esterifying an acyl-group to the sn-2 position of the glycerol backbone. Next, magnesium-dependent phosphatidate phosphatase catalyzes the conversion of phosphatidic acid into diacylglycerol. Last, the enzyme diacylglycerol O-acyltransferase synthesizes triacylglycerol from diacylglycerol and a fatty acyl-CoA.

## Proteins
Glycerol-3-phosphate dehydrogenase [NAD(+)], cytoplasmic (GPD1, Q5EA88); Dihydroxyacetone phosphate acyltransferase (GNPAT, A4IF87); Lipin 1 (LPIN1, E1BPE8); Diacylglycerol O-acyltransferase 1 (DGAT1, Q8MK44); 1-acyl-sn-glycerol-3-phosphate acyltransferase alpha (AGPAT1, Q95JH2)

## Metabolites
Coenzyme A; DG(14:0/18:4(6Z,9Z,12Z,15Z)/0:0); Dihydroxyacetone phosphate; Glycerol 3-phosphate; Hydrogen Ion; LPA(14:0/0:0); NAD; NADH; Nervonoyl-CoA; PA(14:0/18:4(6Z,9Z,12Z,15Z)); Phosphate; Stearidonoyl-CoA; TG(14:0/18:4(6Z,9Z,12Z,15Z)/24:1(15Z)); Tetradecanoyl-CoA; Water

## Steps
1. NADH + Dihydroxyacetone phosphate + Hydrogen Ion => NAD + Glycerol 3-phosphate; enzyme: Glycerol-3-phosphate dehydrogenase [NAD(+)], cytoplasmic (GPD1)
2. Tetradecanoyl-CoA + Glycerol 3-phosphate => Coenzyme A + LPA(14:0/0:0); enzyme: Dihydroxyacetone phosphate acyltransferase (GNPAT)
3. Transport: LPA(14:0/0:0) [Mitochondrial Outer Membrane] => LPA(14:0/0:0) [Endoplasmic Reticulum Membrane]
4. LPA(14:0/0:0) + Stearidonoyl-CoA => Coenzyme A + PA(14:0/18:4(6Z,9Z,12Z,15Z)); enzyme: 1-acyl-sn-glycerol-3-phosphate acyltransferase alpha (AGPAT1)
5. PA(14:0/18:4(6Z,9Z,12Z,15Z)) + Water => Phosphate + DG(14:0/18:4(6Z,9Z,12Z,15Z)/0:0); enzyme: Lipin 1 (LPIN1)
6. Nervonoyl-CoA + DG(14:0/18:4(6Z,9Z,12Z,15Z)/0:0) => Coenzyme A + TG(14:0/18:4(6Z,9Z,12Z,15Z)/24:1(15Z)); enzyme: Diacylglycerol O-acyltransferase 1 (DGAT1)

## Linked pathways
Glycolysis via Dihydroxyacetone phosphate